# DNA replication - Helicobacter pylori HUP-B14
KEGG pathway hcn03030
Organism: Helicobacter pylori HUP-B14 (Prokaryotes > Bacteria > Campylobacterota > Helicobacter)
The steps and any description are KEGG's general ones. This genome's genes are matched to them by orthology.
Class: Genetic Information Processing > Replication and repair

Genes:
- HPB14_07460: DNA polymerase III subunit epsilon [K02342; EC 2.7.7.7]
- dnaE (HPB14_07010): DNA polymerase III subunit alpha [K02337; EC 2.7.7.7]
- HPB14_03090: DNA polymerase III subunits gamma and tau [K02343; EC 2.7.7.7]
- HPB14_05840: DNA polymerase III subunit delta' [K02341; EC 2.7.7.7]
- HPB14_05930: DNA polymerase III subunit delta [K02340; EC 2.7.7.7]
- HPB14_04210: DNA polymerase III subunit beta [K02338; EC 2.7.7.7]
- HPB14_06520: replicative DNA helicase [K02314; EC 5.6.2.3]
- dnaG (HPB14_00055): DNA primase [K02316; EC 2.7.7.101]
- HPB14_05915: single-stranded DNA-binding protein [K03111]
- rnhA (HPB14_03365): ribonuclease H [K03469; EC 3.1.26.4]
- rnhB (HPB14_06330): ribonuclease HII [K03470; EC 3.1.26.4]
- ligA (HPB14_03600): NAD-dependent DNA ligase LigA [K01972; EC 6.5.1.2]
